# Cardiolipin Biosynthesis CL(18:1(9Z)/16:0/22:5(4Z,7Z,10Z,13Z,16Z)/18:1(11Z)) (SMP0028910, PW029787)

Organism: Homo sapiens
Category: Metabolite Pathway / Metabolic

## Description
Cardiolipin (CL) is an important component of the inner mitochondrial membrane where it constitutes about 20% of the total lipid composition. It is essential for the optimal function of numerous enzymes that are involved in mitochondrial energy metabolism. (Wikipedia) Cardiolipin biosynthesis occurs mainly in the mitochondria, but there also exists an alternative synthesis route for CDP-diacylglycerol that takes place in the endoplasmic reticulum. This second route may supplement this pathway. All membrane-localized enzymes are coloured dark green in the image. First, dihydroxyacetone phosphate (or glycerone phosphate) from glycolysis is used by the cytosolic enzyme glycerol-3-phosphate dehydrogenase [NAD(+)] to synthesize sn-glycerol 3-phosphate. Second, the mitochondrial outer membrane enzyme glycerol-3-phosphate acyltransferase esterifies an acyl-group to the sn-1 position of sn-glycerol 3-phosphate to form 1-acyl-sn-glycerol 3-phosphate (lysophosphatidic acid or LPA). Third, the enzyme 1-acyl-sn-glycerol-3-phosphate acyltransferase converts LPA into phosphatidic acid (PA or 1,2-diacyl-sn-glycerol 3-phosphate) by esterifying an acyl-group to the sn-2 position of the glycerol backbone. PA is then transferred to the inner mitochondrial membrane to continue cardiolipin synthesis. Fourth, magnesium-dependent phosphatidate cytidylyltransferase catalyzes the conversion of PA into CDP-diacylglycerol. Fifth, CDP-diacylglycerol--glycerol-3-phosphate 3-phosphatidyltransferase synthesizes phosphatidylglycerophosphate (PGP). Sixth, phosphatidylglycerophosphatase and protein-tyrosine phosphatase dephosphorylates PGP to form phosphatidylglycerol (PG). Last, cardiolipin synthase catalyzes the synthesis of cardiolipin by transferring a phosphatidyl group from a second CDP-diacylglycerol to PG. It requires a divalent metal cation cofactor.

## Reactions and transport
1. NADH + Dihydroxyacetone phosphate + Hydrogen Ion => NAD + Glycerol 3-phosphate; catalyst: Glycerol-3-phosphate dehydrogenase [NAD(+)], cytoplasmic (GPD1)
2. Oleoyl-CoA + Glycerol 3-phosphate => Coenzyme A + LPA(18:1(9Z)/0:0); catalyst: Glycerol-3-phosphate acyltransferase 1, mitochondrial (GPAM)
3. LPA(18:1(9Z)/0:0) + Palmityl-CoA => Coenzyme A + PA(18:1(9Z)/16:0); catalyst: 1-acyl-sn-glycerol-3-phosphate acyltransferase epsilon (AGPAT5)
4. PA(18:1(9Z)/16:0) + Cytidine triphosphate => CDP-DG(18:1(9Z)/16:0) + Pyrophosphate; catalyst: Phosphatidate cytidylyltransferase 2 (CDS2); EC 2.7.7.41
5. CDP-DG(18:1(9Z)/16:0) + Glycerol 3-phosphate => Cytidine monophosphate + PGP(18:1(9Z)/16:0); catalyst: CDP-diacylglycerol--glycerol-3-phosphate 3-phosphatidyltransferase, mitochondrial (PGS1); EC 2.7.8.5
6. PGP(18:1(9Z)/16:0) + Water => PG(18:1(9Z)/16:0) + Phosphate; catalyst: Phosphatidylglycerophosphatase and protein-tyrosine phosphatase 1 (PTPMT1)
7. CDP-DG(22:5(4Z,7Z,10Z,13Z,16Z)/18:1(11Z)) + PG(18:1(9Z)/16:0) => Cytidine monophosphate + CL(18:1(9Z)/16:0/22:5(4Z,7Z,10Z,13Z,16Z)/18:1(11Z)); catalyst: Cardiolipin synthase (CRLS1)

## Linked pathways
Glycolysis via Dihydroxyacetone phosphate

## Proteins
Phosphatidate cytidylyltransferase 2 (CDS2, O95674); Cardiolipin synthase (CRLS1, Q9UJA2); CDP-diacylglycerol--glycerol-3-phosphate 3-phosphatidyltransferase, mitochondrial (PGS1, Q32NB8); Glycerol-3-phosphate acyltransferase 1, mitochondrial (GPAM, Q9HCL2); Glycerol-3-phosphate dehydrogenase [NAD(+)], cytoplasmic (GPD1, P21695); Phosphatidylglycerophosphatase and protein-tyrosine phosphatase 1 (PTPMT1, Q8WUK0); 1-acyl-sn-glycerol-3-phosphate acyltransferase epsilon (AGPAT5, Q9NUQ2)

## Metabolites
CDP-DG(18:1(9Z)/16:0); CDP-DG(22:5(4Z,7Z,10Z,13Z,16Z)/18:1(11Z)); CL(18:1(9Z)/16:0/22:5(4Z,7Z,10Z,13Z,16Z)/18:1(11Z)); Coenzyme A; Cytidine monophosphate; Cytidine triphosphate; Dihydroxyacetone phosphate; Glycerol 3-phosphate; Hydrogen Ion; LPA(18:1(9Z)/0:0); NAD; NADH; Oleoyl-CoA; PA(18:1(9Z)/16:0); PG(18:1(9Z)/16:0); PGP(18:1(9Z)/16:0); Palmityl-CoA; Phosphate; Pyrophosphate; Water

## References
PMID 16678169, PMID 21173190, PMID 22409430, PMID 18238778, PMID 16460752, PMID 24549054, PMID 7772607, PMID 14702039, PMID 17974005